Tyrosine metabolism in Parabacteroides merdae ATCC 43184
Subsystem of AGORA 1.03 Parabacteroides merdae ATCC 43184, a genome-scale metabolic model of Parabacteroides merdae ATCC 43184. It holds 4 reactions and 3 genes.

1. Arogenate dehydrogenase (NAD+) (L_AROND)
   L-Arogenate + NAD+ <-> CO2 + NADH + L-tyrosine  (cytosol)
   Genes: 411477.4.peg.2222

2. Tyrosine Transaminase (TYRTA), EC 2.6.1.1, 2.6.1.5, 2.6.1.57
   2-Oxoglutarate + L-tyrosine <-> 3-(4-hydroxyphenyl)pyruvate + L-glutamate(1-)  (cytosol)
   Genes: 411477.4.peg.1332 or 411477.4.peg.1865

3. prephenate dehydrogenase (PPND), EC 1.3.1.12
   NAD+ + Prephenate -> 3-(4-hydroxyphenyl)pyruvate + CO2 + NADH  (cytosol)
   Genes: 411477.4.peg.2222

4. PrephenateNADP+ oxidoreductase(decarboxylating) (PPND2), EC 1.3.1.13
   NADP+ + Prephenate -> 3-(4-hydroxyphenyl)pyruvate + CO2 + NADPH  (cytosol)
   Genes: 411477.4.peg.2222

Genes: 411477.4.peg.2222, 411477.4.peg.1332, 411477.4.peg.1865